Cardiolipin Biosynthesis CL(20:4(5Z,8Z,11Z,14Z)/18:2(9Z,12Z)/18:2(9Z,12Z)/18:2(9Z,12Z)) (SMP0029677, PW030554)

Organism: Homo sapiens
Category: Metabolic

Summary:
Cardiolipin (CL) is an important component of the inner mitochondrial membrane where it constitutes about 20% of the total lipid composition. It is essential for the optimal function of numerous enzymes that are involved in mitochondrial energy metabolism. (Wikipedia) Cardiolipin biosynthesis occurs mainly in the mitochondria, but there also exists an alternative synthesis route for CDP-diacylglycerol that takes place in the endoplasmic reticulum. This second route may supplement this pathway. All membrane-localized enzymes are coloured dark green in the image. First, dihydroxyacetone phosphate (or glycerone phosphate) from glycolysis is used by the cytosolic enzyme glycerol-3-phosphate dehydrogenase [NAD(+)] to synthesize sn-glycerol 3-phosphate. Second, the mitochondrial outer membrane enzyme glycerol-3-phosphate acyltransferase esterifies an acyl-group to the sn-1 position of sn-glycerol 3-phosphate to form 1-acyl-sn-glycerol 3-phosphate (lysophosphatidic acid or LPA). Third, the enzyme 1-acyl-sn-glycerol-3-phosphate acyltransferase converts LPA into phosphatidic acid (PA or 1,2-diacyl-sn-glycerol 3-phosphate) by esterifying an acyl-group to the sn-2 position of the glycerol backbone. PA is then transferred to the inner mitochondrial membrane to continue cardiolipin synthesis. Fourth, magnesium-dependent phosphatidate cytidylyltransferase catalyzes the conversion of PA into CDP-diacylglycerol. Fifth, CDP-diacylglycerol--glycerol-3-phosphate 3-phosphatidyltransferase synthesizes phosphatidylglycerophosphate (PGP). Sixth, phosphatidylglycerophosphatase and protein-tyrosine phosphatase dephosphorylates PGP to form phosphatidylglycerol (PG). Last, cardiolipin synthase catalyzes the synthesis of cardiolipin by transferring a phosphatidyl group from a second CDP-diacylglycerol to PG. It requires a divalent metal cation cofactor.

Proteins:
Phosphatidate cytidylyltransferase 2 (CDS2, O95674); Cardiolipin synthase (CRLS1, Q9UJA2); CDP-diacylglycerol--glycerol-3-phosphate 3-phosphatidyltransferase, mitochondrial (PGS1, Q32NB8); Glycerol-3-phosphate acyltransferase 1, mitochondrial (GPAM, Q9HCL2); Glycerol-3-phosphate dehydrogenase [NAD(+)], cytoplasmic (GPD1, P21695); Phosphatidylglycerophosphatase and protein-tyrosine phosphatase 1 (PTPMT1, Q8WUK0); 1-acyl-sn-glycerol-3-phosphate acyltransferase epsilon (AGPAT5, Q9NUQ2)

Metabolites:
Arachidonyl-CoA; CDP-DG(18:2(9Z,12Z)/18:2(9Z,12Z)); CDP-DG(20:4(5Z,8Z,11Z,14Z)/18:2(9Z,12Z)); CL(20:4(5Z,8Z,11Z,14Z)/18:2(9Z,12Z)/18:2(9Z,12Z)/18:2(9Z,12Z)); Coenzyme A; Cytidine monophosphate; Cytidine triphosphate; Dihydroxyacetone phosphate; Glycerol 3-phosphate; Hydrogen Ion; LPA(20:4(5Z,8Z,11Z,14Z)/0:0); Linoleoyl-CoA; NAD; NADH; PA(20:4(5Z,8Z,11Z,14Z)/18:2(9Z,12Z)); PG(20:4(5Z,8Z,11Z,14Z)/18:2(9Z,12Z)); PGP(20:4(5Z,8Z,11Z,14Z)/18:2(9Z,12Z)); Phosphate; Pyrophosphate; Water

Steps:
1. NADH + Dihydroxyacetone phosphate + Hydrogen Ion => NAD + Glycerol 3-phosphate; catalyst: Glycerol-3-phosphate dehydrogenase [NAD(+)], cytoplasmic (GPD1)
2. Arachidonyl-CoA + Glycerol 3-phosphate => Coenzyme A + LPA(20:4(5Z,8Z,11Z,14Z)/0:0); catalyst: Glycerol-3-phosphate acyltransferase 1, mitochondrial (GPAM)
3. Linoleoyl-CoA + LPA(20:4(5Z,8Z,11Z,14Z)/0:0) => PA(20:4(5Z,8Z,11Z,14Z)/18:2(9Z,12Z)) + Coenzyme A; catalyst: 1-acyl-sn-glycerol-3-phosphate acyltransferase epsilon (AGPAT5)
4. PA(20:4(5Z,8Z,11Z,14Z)/18:2(9Z,12Z)) + Cytidine triphosphate => CDP-DG(20:4(5Z,8Z,11Z,14Z)/18:2(9Z,12Z)) + Pyrophosphate; catalyst: Phosphatidate cytidylyltransferase 2 (CDS2); EC 2.7.7.41
5. CDP-DG(20:4(5Z,8Z,11Z,14Z)/18:2(9Z,12Z)) + Glycerol 3-phosphate => Cytidine monophosphate + PGP(20:4(5Z,8Z,11Z,14Z)/18:2(9Z,12Z)); catalyst: CDP-diacylglycerol--glycerol-3-phosphate 3-phosphatidyltransferase, mitochondrial (PGS1); EC 2.7.8.5
6. Water + PGP(20:4(5Z,8Z,11Z,14Z)/18:2(9Z,12Z)) => PG(20:4(5Z,8Z,11Z,14Z)/18:2(9Z,12Z)) + Phosphate; catalyst: Phosphatidylglycerophosphatase and protein-tyrosine phosphatase 1 (PTPMT1)
7. CDP-DG(18:2(9Z,12Z)/18:2(9Z,12Z)) + PG(20:4(5Z,8Z,11Z,14Z)/18:2(9Z,12Z)) => Cytidine monophosphate + CL(20:4(5Z,8Z,11Z,14Z)/18:2(9Z,12Z)/18:2(9Z,12Z)/18:2(9Z,12Z)); catalyst: Cardiolipin synthase (CRLS1)

Linked pathways:
Glycolysis via Dihydroxyacetone phosphate

References:
PMID 16678169, PMID 21173190, PMID 22409430, PMID 18238778, PMID 16460752, PMID 24549054, PMID 7772607, PMID 14702039, PMID 17974005